Purine and Pyrimidine Biosynthesis in Megasphaera micronuciformis F0359
Subsystem of EMBL GEMs Megasphaera micronuciformis F0359, a genome-scale metabolic model of Megasphaera micronuciformis F0359. It holds 20 reactions and 21 genes.
The model file names no subsystems; reactions are grouped by the subsystem or pathway that their identifiers have in BiGG, VMH, KEGG or MetaCyc, so a group may be only a fragment of its pathway.

- L-Aspartate + GTP + IMP → N6-(1,2-Dicarboxyethyl)-AMP + GDP + 2 H+ + Phosphate in the cytosol. Adenylosuccinate synthase (EC 6.3.4.4), encoded by WP_006940836.1.
- N6-(1,2-Dicarboxyethyl)-AMP ⇌ AMP + Fumarate in the cytosol. Adenylsuccinate lyase (EC 4.3.2.2), encoded by WP_040773368.1.
- (S)-2-[5-Amino-1-(5-phospho-D-ribosyl)imidazole-4-carboxamido]succinate ⇌ 5-Amino-1-(5-Phospho-D-ribosyl)imidazole-4-carboxamide + Fumarate in the cytosol. Adenylosuccinate lyase (EC 4.3.2.2), encoded by WP_040773368.1.
- 10-Formyltetrahydrofolate + 5-Amino-1-(5-Phospho-D-ribosyl)imidazole-4-carboxamide ⇌ 5-Formamido-1-(5-phospho-D-ribosyl)imidazole-4-carboxamide + 5,6,7,8-Tetrahydrofolate in the cytosol. Phosphoribosylaminoimidazolecarboxamide formyltransferase (EC 2.1.2.3), encoded by WP_006942860.1 or WP_050777769.1.
- H2O + IMP ⇌ 5-Formamido-1-(5-phospho-D-ribosyl)imidazole-4-carboxamide in the cytosol. IMP cyclohydrolase (EC 3.5.4.10), encoded by WP_006942860.1 or WP_050777769.1.
- 10-Formyltetrahydrofolate + N1-(5-Phospho-D-ribosyl)glycinamide ⇌ N2-Formyl-N1-(5-phospho-D-ribosyl)glycinamide + H+ + 5,6,7,8-Tetrahydrofolate in the cytosol. Phosphoribosylglycinamide formyltransferase (EC 2.1.2.2), encoded by WP_006942170.1.
- ATP + N2-Formyl-N1-(5-phospho-D-ribosyl)glycinamide + L-Glutamine + H2O → ADP + 2-(Formamido)-N1-(5-phospho-D-ribosyl)acetamidine + L-Glutamate + H+ + Phosphate in the cytosol. Phosphoribosylformylglycinamidine synthase (EC 6.3.5.3), encoded by WP_006940720.1.
- ATP + 2-(Formamido)-N1-(5-phospho-D-ribosyl)acetamidine → ADP + 5-amino-1-(5-phospho-D-ribosyl)imidazole + 2 H+ + Phosphate in the cytosol. Phosphoribosylaminoimidazole synthase (EC 6.3.3.1), encoded by WP_040773885.1.
- L-Aspartate + Carbamoyl phosphate → N-Carbamoyl-L-aspartate + H+ + Phosphate in the cytosol. Aspartate carbamoyltransferase (EC 2.1.3.2), encoded by WP_006941044.1.
- (S)-Dihydroorotate + H2O ⇌ N-Carbamoyl-L-aspartate + H+ in the cytosol. Dihydroorotase (EC 3.5.2.3), encoded by WP_040773221.1.
- ATP + L-Glutamine + H2O + UTP → ADP + CTP + L-Glutamate + 2 H+ + Phosphate in the cytosol. CTP synthase (glutamine) (EC 6.3.4.2), encoded by WP_006941915.1.
- (S)-Dihydroorotate + Menaquinone 8 → Menaquinol 8 + Orotate in the cytosol. Dihydroorotic acid (menaquinone-8), encoded by WP_006942215.1 and WP_006942217.1.
- Orotidine 5'-phosphate + Diphosphate ⇌ Orotate + 5-Phospho-alpha-D-ribose 1-diphosphate in the cytosol. Orotate phosphoribosyltransferase (EC 2.4.2.10), encoded by WP_006941047.1 or WP_006942102.1.
- L-Glutamine + H2O + 5-Phospho-alpha-D-ribose 1-diphosphate → L-Glutamate + Diphosphate + 5-Phospho-beta-D-ribosylamine in the cytosol. Glutamine phosphoribosyldiphosphate amidotransferase (EC 2.4.2.14), encoded by WP_006942102.1 or WP_006942165.1.
- ATP + Glycine + 5-Phospho-beta-D-ribosylamine ⇌ ADP + N1-(5-Phospho-D-ribosyl)glycinamide + H+ + Phosphate in the cytosol. Phosphoribosylglycinamide synthase (EC 6.3.4.13), encoded by WP_006942173.1.
- H2O + IMP + NAD+ → H+ + NADH + Xanthosine 5'-phosphate in the cytosol. IMP dehydrogenase (EC 1.1.1.205), encoded by WP_006941241.1.
- ATP + L-Glutamine + H2O + Xanthosine 5'-phosphate → AMP + L-Glutamate + GMP + 2 H+ + Diphosphate in the cytosol. GMP synthase (EC 6.3.5.2), encoded by WP_040773467.1.
- DATP + GMP ⇌ DADP + GDP in the cytosol. Guanylate kinase  GMPdATP (EC 2.7.4.8), encoded by WP_006942555.1.
- H+ + Orotidine 5'-phosphate → CO2 + UMP in the cytosol. Orotidine-5'-phosphate decarboxylase (EC 4.1.1.23), encoded by WP_040773227.1.
- 5-amino-1-(5-phospho-D-ribosyl)imidazole-4-carboxylate + L-Aspartate + ATP → (S)-2-[5-Amino-1-(5-phospho-D-ribosyl)imidazole-4-carboxamido]succinate + ADP + H+ + Phosphate in the cytosol. Phosphoribosylaminoimidazolesuccinocarboxamide synthase (EC 6.3.2.6), encoded by WP_040774027.1.